# Carotenoid biosynthesis - Alpha proteobacterium HIMB59
KEGG pathway apc00906
Organism: Alpha proteobacterium HIMB59 (Prokaryotes > Bacteria > Alphaproteobacteria > unclassified Pelagibacteraceae)
Derived from the reference map by orthology, which does not show that the pathway is active here.
Class: Metabolism > Metabolism of terpenoids and polyketides

[Lycopene biosynthesis, geranylgeranyl-PP => lycopene (module M00097, complete in this genome)]
1. Geranylgeranyl diphosphate => Prephytoene diphosphate. 2 Geranylgeranyl diphosphate <=> Diphosphate + Prephytoene diphosphate (R02065, EC 2.5.1.32). Catalysed by 15-cis-phytoene synthase: HIMB59_00004240.
2. Prephytoene diphosphate => 15-cis-Phytoene. Prephytoene diphosphate <=> Diphosphate + 15-cis-Phytoene (R04218, EC 2.5.1.32). Catalysed by 15-cis-phytoene synthase: HIMB59_00004240.
3. 15-cis-Phytoene => 15,9'-dicis-Phytofluene. Reaction R09653. No gene is listed for this step.
4. 15,9'-dicis-Phytofluene => 9,15,9'-tricis-zeta-Carotene. Reaction R09654. No gene is listed for this step.
5. 9,15,9'-tricis-zeta-Carotene => 9,9'-dicis-zeta-Carotene. Reaction R09655. No gene is listed for this step.
6. 9,9'-dicis-zeta-Carotene => 7,9,9'-tricis-Neurosporene. Reaction R09656. No gene is listed for this step.
7. 7,9,9'-tricis-Neurosporene => 7,9,7',9'-tetracis-Lycopene. Reaction R09658. No gene is listed for this step.
8. 7,9,7',9'-tetracis-Lycopene => Lycopene. Reaction R07512. No gene is listed for this step.
9. From the product of step 2: 15-cis-Phytoene => all-trans-Phytofluene. 15-cis-Phytoene + Acceptor <=> all-trans-Phytofluene + Reduced acceptor (R09692, EC 1.3.99.28, 1.3.99.29, 1.3.99.31). Catalysed by phytoene desaturase: HIMB59_00004250.
10. all-trans-Phytofluene => all-trans-zeta-Carotene. all-trans-Phytofluene + Acceptor <=> all-trans-zeta-Carotene + Reduced acceptor (R04787, EC 1.3.99.28, 1.3.99.29, 1.3.99.31). Catalysed by phytoene desaturase: HIMB59_00004250.
11. all-trans-zeta-Carotene => all-trans-Neurosporene. all-trans-zeta-Carotene + Reduced acceptor + Oxygen <=> all-trans-Neurosporene + 2 H2O + Acceptor (R04798, EC 1.3.99.26, 1.3.99.28, 1.3.99.31). Catalysed by phytoene desaturase: HIMB59_00004250.
12. all-trans-Neurosporene => Lycopene. all-trans-Neurosporene + Reduced acceptor + Oxygen <=> Lycopene + Acceptor + 2 H2O (R04800, EC 1.3.99.26, 1.3.99.31). Catalysed by phytoene desaturase: HIMB59_00004250.

[Zeaxanthin biosynthesis, lycopene => beta-carotene => zeaxanthin (module M01045, partly present)]
1. Lycopene <=> gamma-Carotene (R05341, EC 5.5.1.19). Catalysed by lycopene beta-cyclase: HIMB59_00004230.
2. gamma-Carotene <=> beta-Carotene (R03824, EC 5.5.1.19). Catalysed by lycopene beta-cyclase: HIMB59_00004230.
3. beta-Carotene => beta-Cryptoxanthin. Reaction R07558. No gene is listed for this step.
4. beta-Cryptoxanthin => Zeaxanthin. Reaction R07559. No gene is listed for this step.

[Further reactions]
  delta-Carotene <=> alpha-Carotene (R06962, EC 5.5.1.19). Catalysed by lycopene beta-cyclase: HIMB59_00004230.
  Prephytoene diphosphate => 15-cis-Phytoene. Prephytoene diphosphate <=> all-trans-Phytoene + Diphosphate (R07270, EC 2.5.1.32). Catalysed by 15-cis-phytoene synthase: HIMB59_00004240.
  all-trans-Neurosporene <=> beta-Zeacarotene (R04801, EC 5.5.1.19). Catalysed by lycopene beta-cyclase: HIMB59_00004230.
  beta-Zeacarotene <=> 7,8-Dihydro-beta-carotene (R07856, EC 5.5.1.19). Catalysed by lycopene beta-cyclase: HIMB59_00004230.

[Compounds on the reference map, across all species]
Geranylgeranyl diphosphate; trans,trans-Farnesyl diphosphate; beta-Carotene; Prephytoene diphosphate; Presqualene diphosphate; all-trans-Phytoene; all-trans-Phytofluene; 15-cis-Phytoene; all-trans-zeta-Carotene; all-trans-Neurosporene; Lycopene; alpha-Carotene; beta-Zeacarotene; gamma-Carotene; Abscisate; Zeaxanthin; Antheraxanthin; Astaxanthin; Canthaxanthin; Capsanthin; Capsorubin; delta-Carotene; Zeinoxanthin; beta-Cryptoxanthin; Echinenone; Lutein; Neoxanthin; Neurosporaxanthin; Torulene; Violaxanthin; Strigol; Phaseic acid; 9'-cis-Neoxanthin; 9-cis-Violaxanthin; Xanthoxin; Xanthoxic acid; Abscisic aldehyde; Abscisic alcohol; 8'-Hydroxyabscisate; 9,9'-dicis-zeta-Carotene; 7,9,7',9'-tetracis-Lycopene; 1'-Hydroxy-gamma-carotene; 1'-Hydroxytorulene; 1'-Hydroxy-gamma-carotene glucoside; 1'-Hydroxy-gamma-carotene glucoside ester; 3,4-Dehydrolycopene; 3,4-Dehydrorhodopin; Anhydrorhodovibrin; Rhodovibrin; Hydroxyspirilloxanthin; Spirilloxanthin; 2-Ketospirilloxanthin; 2,2'-Diketospirilloxanthin; 3,4-Dihydroanhydrorhodovibrin; 3',4'-Dihydrorhodovibrin; 3,4,3',4'-Tetrahydrospirilloxanthin; Chloroxanthin; 3,4-Dihydrospheroidene; Demethylspheroidene; Spheroidene; Hydroxyspheroidene; Spheroidenone; Hydroxyspheroidenone; Chlorobactene; Hydroxychlorobactene; Hydroxychlorobactene glucoside; Hydroxychlorobactene glucoside ester; (2'S)-Deoxymyxol 2'-(2,4-di-O-methyl-alpha-L-fucoside); (3R,2'S)-Myxol 2'-(2,4-di-O-methyl-alpha-L-fucoside); (2'S)-Deoxymyxol 2'-alpha-L-fucoside; (3R,2'S)-Myxol 2'-alpha-L-fucoside; (3S,2'S)-4-Ketomyxol 2'-alpha-L-fucoside; Isorenieratene; 3'-Hydroxyechinenone; 3-Hydroxyechinenone; Phoenicoxanthin; Adonixanthin; Zeaxanthin diglucoside; Abscisic acid glucose ester; Dihydrophaseic acid; alpha-Cryptoxanthin; Thermocryptoxanthin; Thermozeaxanthin; Thermobiszeaxanthin; 4,4'-Diapophytoene; 4,4'-Diaponeurosporene; 4,4'-Diaponeurosporenic acid; Glucosyl-4,4'-diaponeurosporenoate; Staphyloxanthin; Rhodopinal; Rhodopinal glucoside; (2S,2'S)-Oscillol; (2S,2'S)-Oscillol 2,2'-di(alpha-L-fucoside); epsilon-Carotene; R.g.-Keto I; R.g.-Keto III; Thiothece-474; Okenone; Caloxanthin; Nostoxanthin; 7,8-Dihydro-beta-carotene; beta-Isorenieratene; Astaxanthin diester; Strigolactone ABC-rings; 5-Deoxystrigol; 7,9,9'-tricis-Neurosporene; 9,15,9'-tricis-zeta-Carotene; 15,9'-dicis-Phytofluene; 1-Hydroxy-1,2-dihydrolycopene; 4,4'-Diapolycopene; 4,4'-Diapolycopenedial; 4'-Apo-beta,psi-caroten-4'-al; 9-cis-beta-Carotene; 9-cis-10'-Apo-beta-carotenal; Carlactone; 4,4'-Diapolycopene-4,4'-dioate; Dihydroisopentenyldehydrorhodopin; Isopentenyldehydrorhodopin; Dihydrobisanhydrobacterioruberin; 1'-Hydroxy-1',2'-dihydro-beta,psi-caroten-4'-one; Bisanhydrobacterioruberin; Monoanhydrobacterioruberin; Bacterioruberin

[Modules complete in this genome]
  Lycopene biosynthesis, geranylgeranyl-PP => lycopene (M00097)

[Related pathways]
  Terpenoid backbone biosynthesis
